L-valine degradation II in an organism or community that the file does not name
Subsystem of miBC2022_Anaerocaecibacter_muris_CLA_AA_M11-draft (thh32/MiMiC2), a genome-scale metabolic model of an organism or community that the file does not name. It holds 4 reactions and 3 genes.

reaction | equation | compartment | EC | gene rule | PMID
L-Leucine:2-oxoglutarate aminotransferase | 2-Oxoglutarate + L-Leucine <=> L-Glutamate + 4MOP | cytosol | 2.6.1.42 | NODE_8_length_73368_cov_449.581640_57733_56696 | -
L-Valine:2-oxoglutarate aminotransferase | 2-Oxoglutarate + L-Valine <=> L-Glutamate + 3-Methyl-2-oxobutanoate | cytosol | 2.6.1.42 | NODE_8_length_73368_cov_449.581640_57733_56696 | -
L-Isoleucine:2-oxoglutarate aminotransferase | 2-Oxoglutarate + L-Isoleucine <=> L-Glutamate + 3MOP | cytosol | 2.6.1.42 | NODE_8_length_73368_cov_449.581640_57733_56696 | -
Propane-1,3-diol:NAD+ 1-oxidoreductase | H+ + NADH + Propanal <=> NAD + Optal | cytosol | 1.1.1.202 | NODE_8_length_73368_cov_449.581640_65872_64730 or NODE_9_length_69915_cov_456.240528_41235_38671 | -

Genes: NODE_8_length_73368_cov_449.581640_57733_56696, NODE_8_length_73368_cov_449.581640_65872_64730, NODE_9_length_69915_cov_456.240528_41235_38671